ecModel (SysBioChalmers/EnzymeConstrained_humanModels): Transport (part 71 of 100)
Organism: Homo sapiens
21240 reactions and 2308 genes.
The model file names no subsystems; reactions are grouped by the subsystem or pathway that their identifiers have in BiGG, VMH, KEGG or MetaCyc, so a group may be only a fragment of its pathway.

- 2.38368e-06 prot_P40939 [extracellular] + pmet_FAOXC181C181OHm [mitochondria] => FADH2 [mitochondria] + 3-Hydroxyoctadecenoyl Coenzyme A [mitochondria]. Fatty Acid Beta Oxidation (C18:1->C18:1Oh), Mitochondrial (No2), encoded by HADHA.
- 6.82501e-06 prot_P49748 [extracellular] + pmet_FAOXC182C162m [mitochondria] => acetyl-CoA [mitochondria] + FADH2 [mitochondria] + H+ [mitochondria] + NADH [mitochondria] + 7,10-Hexadecadienoyl Coenzyme A [mitochondria]. Fatty Acid Beta Oxidation (C18:2->C16:2), Mitochondrial (No1), encoded by ACADVL.
- 2.38368e-06 prot_P40939 [extracellular] + pmet_FAOXC182C162m [mitochondria] => acetyl-CoA [mitochondria] + FADH2 [mitochondria] + H+ [mitochondria] + NADH [mitochondria] + 7,10-Hexadecadienoyl Coenzyme A [mitochondria]. Fatty Acid Beta Oxidation (C18:2->C16:2), Mitochondrial (No2), encoded by HADHA.
- 1.87688e-05 prot_P55084 [extracellular] + pmet_FAOXC182C162m [mitochondria] => acetyl-CoA [mitochondria] + FADH2 [mitochondria] + H+ [mitochondria] + NADH [mitochondria] + 7,10-Hexadecadienoyl Coenzyme A [mitochondria]. Fatty Acid Beta Oxidation (C18:2->C16:2), Mitochondrial (No3), encoded by HADHB.
- 6.82501e-06 prot_P49748 [extracellular] + pmet_FAOXC182C182OHm [mitochondria] => FADH2 [mitochondria] + 3-Hydroxyoctadecadienoyl Coenzyme A [mitochondria]. Fatty Acid Beta Oxidation (C18:2->C18:2Oh), Mitochondrial (No1), encoded by ACADVL.
- 2.38368e-06 prot_P40939 [extracellular] + pmet_FAOXC182C182OHm [mitochondria] => FADH2 [mitochondria] + 3-Hydroxyoctadecadienoyl Coenzyme A [mitochondria]. Fatty Acid Beta Oxidation (C18:2->C18:2Oh), Mitochondrial (No2), encoded by HADHA.
- 6.82501e-06 prot_P49748 [extracellular] + pmet_FAOXC183C163Gm [mitochondria] => acetyl-CoA [mitochondria] + FADH2 [mitochondria] + H+ [mitochondria] + NADH [mitochondria] + 4,7,10-Hexadecatrienoyl Coenzyme A [mitochondria]. Fatty Acid Beta Oxidation (C18:3->C16:3), Mitochondrial (No1), encoded by ACADVL.
- 2.38368e-06 prot_P40939 [extracellular] + pmet_FAOXC183C163Gm [mitochondria] => acetyl-CoA [mitochondria] + FADH2 [mitochondria] + H+ [mitochondria] + NADH [mitochondria] + 4,7,10-Hexadecatrienoyl Coenzyme A [mitochondria]. Fatty Acid Beta Oxidation (C18:3->C16:3), Mitochondrial (No2), encoded by HADHA.
- 1.87688e-05 prot_P55084 [extracellular] + pmet_FAOXC183C163Gm [mitochondria] => acetyl-CoA [mitochondria] + FADH2 [mitochondria] + H+ [mitochondria] + NADH [mitochondria] + 4,7,10-Hexadecatrienoyl Coenzyme A [mitochondria]. Fatty Acid Beta Oxidation (C18:3->C16:3), Mitochondrial (No3), encoded by HADHB.
- 6.82501e-06 prot_P49748 [extracellular] + pmet_FAOXC183C163m [mitochondria] => acetyl-CoA [mitochondria] + FADH2 [mitochondria] + H+ [mitochondria] + NADH [mitochondria] + 7,10,13-Hexadecatrienoyl Coenzyme A [mitochondria]. Fatty Acid Beta Oxidation (C18:3->C16:3), Mitochondrial (No1), encoded by ACADVL.
- 2.38368e-06 prot_P40939 [extracellular] + pmet_FAOXC183C163m [mitochondria] => acetyl-CoA [mitochondria] + FADH2 [mitochondria] + H+ [mitochondria] + NADH [mitochondria] + 7,10,13-Hexadecatrienoyl Coenzyme A [mitochondria]. Fatty Acid Beta Oxidation (C18:3->C16:3), Mitochondrial (No2), encoded by HADHA.
- 1.87688e-05 prot_P55084 [extracellular] + pmet_FAOXC183C163m [mitochondria] => acetyl-CoA [mitochondria] + FADH2 [mitochondria] + H+ [mitochondria] + NADH [mitochondria] + 7,10,13-Hexadecatrienoyl Coenzyme A [mitochondria]. Fatty Acid Beta Oxidation (C18:3->C16:3), Mitochondrial (No3), encoded by HADHB.
- 2.38368e-06 prot_P40939 [extracellular] + pmet_FAOXC184C163m [mitochondria] => acetyl-CoA [mitochondria] + H+ [mitochondria] + NADH [mitochondria] + 4,7,10-Hexadecatrienoyl Coenzyme A [mitochondria]. Fatty Acid Beta Oxidation (C18:4->C16:3), Mitochondrial (No1), encoded by HADHA.
- 1.87688e-05 prot_P55084 [extracellular] + pmet_FAOXC184C163m [mitochondria] => acetyl-CoA [mitochondria] + H+ [mitochondria] + NADH [mitochondria] + 4,7,10-Hexadecatrienoyl Coenzyme A [mitochondria]. Fatty Acid Beta Oxidation (C18:4->C16:3), Mitochondrial (No2), encoded by HADHB.
- 1.87688e-05 prot_P09110 [extracellular] + pmet_FAOXC184C163x [peroxisome] => acetyl-CoA [peroxisome] + H+ [peroxisome] + NADH [peroxisome] + 4,7,10-Hexadecatrienoyl Coenzyme A [peroxisome]. Fatty Acid Beta Oxidation (C18:4->C16:3), Peroxisomal (No1), encoded by ACAA1.
- 1.52877e-07 prot_Q08426 [extracellular] + pmet_FAOXC184C163x [peroxisome] => acetyl-CoA [peroxisome] + H+ [peroxisome] + NADH [peroxisome] + 4,7,10-Hexadecatrienoyl Coenzyme A [peroxisome]. Fatty Acid Beta Oxidation (C18:4->C16:3), Peroxisomal (No2), encoded by EHHADH.
- 1.41723e-06 prot_P51659 [extracellular] + pmet_FAOXC184C163x [peroxisome] => acetyl-CoA [peroxisome] + H+ [peroxisome] + NADH [peroxisome] + 4,7,10-Hexadecatrienoyl Coenzyme A [peroxisome]. Fatty Acid Beta Oxidation (C18:4->C16:3), Peroxisomal (No3), encoded by HSD17B4.
- 6.82501e-06 prot_P49748 [extracellular] + pmet_FAOXC184C164m [mitochondria] => acetyl-CoA [mitochondria] + FADH2 [mitochondria] + H+ [mitochondria] + NADH [mitochondria] + 4,7,10,13-Hexadecatetraenoyl Coenzyme A [mitochondria]. Fatty Acid Beta Oxidation (C18:4->C16:4), Mitochondrial (No1), encoded by ACADVL.
- 2.38368e-06 prot_P40939 [extracellular] + pmet_FAOXC184C164m [mitochondria] => acetyl-CoA [mitochondria] + FADH2 [mitochondria] + H+ [mitochondria] + NADH [mitochondria] + 4,7,10,13-Hexadecatetraenoyl Coenzyme A [mitochondria]. Fatty Acid Beta Oxidation (C18:4->C16:4), Mitochondrial (No2), encoded by HADHA.
- 1.87688e-05 prot_P55084 [extracellular] + pmet_FAOXC184C164m [mitochondria] => acetyl-CoA [mitochondria] + FADH2 [mitochondria] + H+ [mitochondria] + NADH [mitochondria] + 4,7,10,13-Hexadecatetraenoyl Coenzyme A [mitochondria]. Fatty Acid Beta Oxidation (C18:4->C16:4), Mitochondrial (No3), encoded by HADHB.
- 1.87688e-05 prot_P09110 [extracellular] + pmet_FAOXC184C164x [peroxisome] => acetyl-CoA [peroxisome] + H+ [peroxisome] + H2O2 [peroxisome] + NADH [peroxisome] + 4,7,10,13-Hexadecatetraenoyl Coenzyme A [peroxisome]. Fatty Acid Beta Oxidation (C18:4->C16:4), Peroxisomal (No1), encoded by ACAA1.
- 1.52877e-07 prot_Q08426 [extracellular] + pmet_FAOXC184C164x [peroxisome] => acetyl-CoA [peroxisome] + H+ [peroxisome] + H2O2 [peroxisome] + NADH [peroxisome] + 4,7,10,13-Hexadecatetraenoyl Coenzyme A [peroxisome]. Fatty Acid Beta Oxidation (C18:4->C16:4), Peroxisomal (No2), encoded by EHHADH.
- 1.41723e-06 prot_P51659 [extracellular] + pmet_FAOXC184C164x [peroxisome] => acetyl-CoA [peroxisome] + H+ [peroxisome] + H2O2 [peroxisome] + NADH [peroxisome] + 4,7,10,13-Hexadecatetraenoyl Coenzyme A [peroxisome]. Fatty Acid Beta Oxidation (C18:4->C16:4), Peroxisomal (No3), encoded by HSD17B4.
- 12.8601 prot_Q15067 [extracellular] + pmet_FAOXC184C164x [peroxisome] => acetyl-CoA [peroxisome] + H+ [peroxisome] + H2O2 [peroxisome] + NADH [peroxisome] + 4,7,10,13-Hexadecatetraenoyl Coenzyme A [peroxisome]. Fatty Acid Beta Oxidation (C18:4->C16:4), Peroxisomal (No4), encoded by ACOX1.
- 1.52877e-07 prot_Q08426 [extracellular] + pmet_FAOXC184x [peroxisome] => 2,6,9,12-Octadecatetraenoyl Coenzyme A [peroxisome]. Isomerization (C18:4), Peroxisomal (No1), encoded by EHHADH.
- 1.0175e-05 prot_O75521 [extracellular] + pmet_FAOXC184x [peroxisome] => 2,6,9,12-Octadecatetraenoyl Coenzyme A [peroxisome]. Isomerization (C18:4), Peroxisomal (No2), encoded by ECI2.
- 6.82501e-06 prot_P49748 [extracellular] + pmet_FAOXC185C164m [mitochondria] => acetyl-CoA [mitochondria] + H+ [mitochondria] + NADH [mitochondria] + 4,7,10,13-Hexadecatetraenoyl Coenzyme A [mitochondria]. Fatty Acid Beta Oxidation (C18:5->C16:4), Mitochondrial (No1), encoded by ACADVL.
- 2.38368e-06 prot_P40939 [extracellular] + pmet_FAOXC185C164m [mitochondria] => acetyl-CoA [mitochondria] + H+ [mitochondria] + NADH [mitochondria] + 4,7,10,13-Hexadecatetraenoyl Coenzyme A [mitochondria]. Fatty Acid Beta Oxidation (C18:5->C16:4), Mitochondrial (No2), encoded by HADHA.
- 1.87688e-05 prot_P55084 [extracellular] + pmet_FAOXC185C164m [mitochondria] => acetyl-CoA [mitochondria] + H+ [mitochondria] + NADH [mitochondria] + 4,7,10,13-Hexadecatetraenoyl Coenzyme A [mitochondria]. Fatty Acid Beta Oxidation (C18:5->C16:4), Mitochondrial (No3), encoded by HADHB.
- 6.82501e-06 prot_P49748 [extracellular] + pmet_FAOXC18C18OHm [mitochondria] => FADH2 [mitochondria] + (S)-3-Hydroxyoctadecanoyl Coenzyme A [mitochondria]. Fatty Acid Beta Oxidation (C18->C18Oh), Mitochondrial (No1), encoded by ACADVL.
- 2.38368e-06 prot_P40939 [extracellular] + pmet_FAOXC18C18OHm [mitochondria] => FADH2 [mitochondria] + (S)-3-Hydroxyoctadecanoyl Coenzyme A [mitochondria]. Fatty Acid Beta Oxidation (C18->C18Oh), Mitochondrial (No2), encoded by HADHA.
- 1.87688e-05 prot_P09110 [extracellular] + pmet_FAOXC201C181x [peroxisome] => acetyl-CoA [peroxisome] + H+ [peroxisome] + H2O2 [peroxisome] + NADH [peroxisome] + 9-Octadecenoyl Coenzyme A [peroxisome]. Fatty Acid Beta Xoidation (C20:1->C18:1), Peroxisomal (No1), encoded by ACAA1.
- 1.52877e-07 prot_Q08426 [extracellular] + pmet_FAOXC201C181x [peroxisome] => acetyl-CoA [peroxisome] + H+ [peroxisome] + H2O2 [peroxisome] + NADH [peroxisome] + 9-Octadecenoyl Coenzyme A [peroxisome]. Fatty Acid Beta Xoidation (C20:1->C18:1), Peroxisomal (No2), encoded by EHHADH.
- 1.41723e-06 prot_P51659 [extracellular] + pmet_FAOXC201C181x [peroxisome] => acetyl-CoA [peroxisome] + H+ [peroxisome] + H2O2 [peroxisome] + NADH [peroxisome] + 9-Octadecenoyl Coenzyme A [peroxisome]. Fatty Acid Beta Xoidation (C20:1->C18:1), Peroxisomal (No3), encoded by HSD17B4.
- 12.8601 prot_Q15067 [extracellular] + pmet_FAOXC201C181x [peroxisome] => acetyl-CoA [peroxisome] + H+ [peroxisome] + H2O2 [peroxisome] + NADH [peroxisome] + 9-Octadecenoyl Coenzyme A [peroxisome]. Fatty Acid Beta Xoidation (C20:1->C18:1), Peroxisomal (No4), encoded by ACOX1.
- 6.82501e-06 prot_P49748 [extracellular] + pmet_FAOXC204C184m [mitochondria] => acetyl-CoA [mitochondria] + FADH2 [mitochondria] + H+ [mitochondria] + NADH [mitochondria] + 3,6,9,12-Octadecatetraenoyl Coenzyme A [mitochondria]. Fatty Acid Beta Oxidation (C20:4->C18:4), Mitochondrial (No1), encoded by ACADVL.
- 2.38368e-06 prot_P40939 [extracellular] + pmet_FAOXC204C184m [mitochondria] => acetyl-CoA [mitochondria] + FADH2 [mitochondria] + H+ [mitochondria] + NADH [mitochondria] + 3,6,9,12-Octadecatetraenoyl Coenzyme A [mitochondria]. Fatty Acid Beta Oxidation (C20:4->C18:4), Mitochondrial (No2), encoded by HADHA.
- 1.87688e-05 prot_P55084 [extracellular] + pmet_FAOXC204C184m [mitochondria] => acetyl-CoA [mitochondria] + FADH2 [mitochondria] + H+ [mitochondria] + NADH [mitochondria] + 3,6,9,12-Octadecatetraenoyl Coenzyme A [mitochondria]. Fatty Acid Beta Oxidation (C20:4->C18:4), Mitochondrial (No3), encoded by HADHB.
- 1.87688e-05 prot_P09110 [extracellular] + pmet_FAOXC205C184x [peroxisome] => acetyl-CoA [peroxisome] + H+ [peroxisome] + NADH [peroxisome] + 3,6,9,12-Octadecatetraenoyl Coenzyme A [peroxisome]. Fatty Acid Beta Oxidation (C20:5->C18:4), Peroxisomal (No1), encoded by ACAA1.
- 1.52877e-07 prot_Q08426 [extracellular] + pmet_FAOXC205C184x [peroxisome] => acetyl-CoA [peroxisome] + H+ [peroxisome] + NADH [peroxisome] + 3,6,9,12-Octadecatetraenoyl Coenzyme A [peroxisome]. Fatty Acid Beta Oxidation (C20:5->C18:4), Peroxisomal (No2), encoded by EHHADH.
- 1.41723e-06 prot_P51659 [extracellular] + pmet_FAOXC205C184x [peroxisome] => acetyl-CoA [peroxisome] + H+ [peroxisome] + NADH [peroxisome] + 3,6,9,12-Octadecatetraenoyl Coenzyme A [peroxisome]. Fatty Acid Beta Oxidation (C20:5->C18:4), Peroxisomal (No3), encoded by HSD17B4.
- 6.82501e-06 prot_P49748 [extracellular] + pmet_FAOXC205C185m [mitochondria] => acetyl-CoA [mitochondria] + FADH2 [mitochondria] + H+ [mitochondria] + NADH [mitochondria] + 3,6,9,12,15-Octadecapentenoyl Coenzyme A [mitochondria]. Fatty Acid Beta Oxidation (C20:5->C18:5), Mitochondrial (No1), encoded by ACADVL.
- 2.38368e-06 prot_P40939 [extracellular] + pmet_FAOXC205C185m [mitochondria] => acetyl-CoA [mitochondria] + FADH2 [mitochondria] + H+ [mitochondria] + NADH [mitochondria] + 3,6,9,12,15-Octadecapentenoyl Coenzyme A [mitochondria]. Fatty Acid Beta Oxidation (C20:5->C18:5), Mitochondrial (No2), encoded by HADHA.
- 1.87688e-05 prot_P55084 [extracellular] + pmet_FAOXC205C185m [mitochondria] => acetyl-CoA [mitochondria] + FADH2 [mitochondria] + H+ [mitochondria] + NADH [mitochondria] + 3,6,9,12,15-Octadecapentenoyl Coenzyme A [mitochondria]. Fatty Acid Beta Oxidation (C20:5->C18:5), Mitochondrial (No3), encoded by HADHB.
- 1.87688e-05 prot_P09110 [extracellular] + pmet_FAOXC221C201x [peroxisome] => acetyl-CoA [peroxisome] + H+ [peroxisome] + H2O2 [peroxisome] + NADH [peroxisome] + 11-Eicosenoyl Coenzyme A [peroxisome]. Fatty Acid Beta Oxidation (C22:1->C20:1), Peroxisomal (No1), encoded by ACAA1.
- 1.52877e-07 prot_Q08426 [extracellular] + pmet_FAOXC221C201x [peroxisome] => acetyl-CoA [peroxisome] + H+ [peroxisome] + H2O2 [peroxisome] + NADH [peroxisome] + 11-Eicosenoyl Coenzyme A [peroxisome]. Fatty Acid Beta Oxidation (C22:1->C20:1), Peroxisomal (No2), encoded by EHHADH.
- 1.41723e-06 prot_P51659 [extracellular] + pmet_FAOXC221C201x [peroxisome] => acetyl-CoA [peroxisome] + H+ [peroxisome] + H2O2 [peroxisome] + NADH [peroxisome] + 11-Eicosenoyl Coenzyme A [peroxisome]. Fatty Acid Beta Oxidation (C22:1->C20:1), Peroxisomal (No3), encoded by HSD17B4.
- 12.8601 prot_Q15067 [extracellular] + pmet_FAOXC221C201x [peroxisome] => acetyl-CoA [peroxisome] + H+ [peroxisome] + H2O2 [peroxisome] + NADH [peroxisome] + 11-Eicosenoyl Coenzyme A [peroxisome]. Fatty Acid Beta Oxidation (C22:1->C20:1), Peroxisomal (No4), encoded by ACOX1.
- 2.38368e-06 prot_P40939 [extracellular] + pmet_FAOXC225C204m [mitochondria] => acetyl-CoA [mitochondria] + H+ [mitochondria] + NADH [mitochondria] + 5,8,11,14-Eicosatetraenoyl Coenzyme A [mitochondria]. Fatty Acid Beta Oxidation (C22:5->C20:4), Mitochondrial (No1), encoded by HADHA.
- 1.87688e-05 prot_P55084 [extracellular] + pmet_FAOXC225C204m [mitochondria] => acetyl-CoA [mitochondria] + H+ [mitochondria] + NADH [mitochondria] + 5,8,11,14-Eicosatetraenoyl Coenzyme A [mitochondria]. Fatty Acid Beta Oxidation (C22:5->C20:4), Mitochondrial (No2), encoded by HADHB.
- 1.87688e-05 prot_P09110 [extracellular] + pmet_FAOXC225C204x [peroxisome] => acetyl-CoA [peroxisome] + H+ [peroxisome] + NADH [peroxisome] + 5,8,11,14-Eicosatetraenoyl Coenzyme A [peroxisome]. Fatty Acid Beta Oxidation (C22:5->C20:4), Peroxisomal (No1), encoded by ACAA1.
- 1.52877e-07 prot_Q08426 [extracellular] + pmet_FAOXC225C204x [peroxisome] => acetyl-CoA [peroxisome] + H+ [peroxisome] + NADH [peroxisome] + 5,8,11,14-Eicosatetraenoyl Coenzyme A [peroxisome]. Fatty Acid Beta Oxidation (C22:5->C20:4), Peroxisomal (No2), encoded by EHHADH.
- 1.41723e-06 prot_P51659 [extracellular] + pmet_FAOXC225C204x [peroxisome] => acetyl-CoA [peroxisome] + H+ [peroxisome] + NADH [peroxisome] + 5,8,11,14-Eicosatetraenoyl Coenzyme A [peroxisome]. Fatty Acid Beta Oxidation (C22:5->C20:4), Peroxisomal (No3), encoded by HSD17B4.
- 1.52877e-07 prot_Q08426 [extracellular] + pmet_FAOXC225x [peroxisome] => 2,7,10,13,16-Docosapentenoyl Coenzyme A [peroxisome]. Isomerization (C22:5), Peroxisomal (No1), encoded by EHHADH.
- 1.0175e-05 prot_O75521 [extracellular] + pmet_FAOXC225x [peroxisome] => 2,7,10,13,16-Docosapentenoyl Coenzyme A [peroxisome]. Isomerization (C22:5), Peroxisomal (No2), encoded by ECI2.
- 6.82501e-06 prot_P49748 [extracellular] + pmet_FAOXC226C205m [mitochondria] => acetyl-CoA [mitochondria] + H+ [mitochondria] + NADH [mitochondria] + 5,8,11,14,17-Eicosapentenoyl Coenzyme A [mitochondria]. Fatty Acid Beta Oxidation (C22:6->C20:5), Mitochondrial (No1), encoded by ACADVL.
- 2.38368e-06 prot_P40939 [extracellular] + pmet_FAOXC226C205m [mitochondria] => acetyl-CoA [mitochondria] + H+ [mitochondria] + NADH [mitochondria] + 5,8,11,14,17-Eicosapentenoyl Coenzyme A [mitochondria]. Fatty Acid Beta Oxidation (C22:6->C20:5), Mitochondrial (No2), encoded by HADHA.
- 1.87688e-05 prot_P55084 [extracellular] + pmet_FAOXC226C205m [mitochondria] => acetyl-CoA [mitochondria] + H+ [mitochondria] + NADH [mitochondria] + 5,8,11,14,17-Eicosapentenoyl Coenzyme A [mitochondria]. Fatty Acid Beta Oxidation (C22:6->C20:5), Mitochondrial (No3), encoded by HADHB.
- 1.87688e-05 prot_P09110 [extracellular] + pmet_FAOXC22C20x [peroxisome] => acetyl-CoA [peroxisome] + eicosanoyl-CoA [peroxisome] + H+ [peroxisome] + H2O2 [peroxisome] + NADH [peroxisome]. Fatty Acid Beta Oxidation (C22->C20), Peroxisomal (No1), encoded by ACAA1.
- 1.52877e-07 prot_Q08426 [extracellular] + pmet_FAOXC22C20x [peroxisome] => acetyl-CoA [peroxisome] + eicosanoyl-CoA [peroxisome] + H+ [peroxisome] + H2O2 [peroxisome] + NADH [peroxisome]. Fatty Acid Beta Oxidation (C22->C20), Peroxisomal (No2), encoded by EHHADH.
- 1.41723e-06 prot_P51659 [extracellular] + pmet_FAOXC22C20x [peroxisome] => acetyl-CoA [peroxisome] + eicosanoyl-CoA [peroxisome] + H+ [peroxisome] + H2O2 [peroxisome] + NADH [peroxisome]. Fatty Acid Beta Oxidation (C22->C20), Peroxisomal (No3), encoded by HSD17B4.
- 12.8601 prot_Q15067 [extracellular] + pmet_FAOXC22C20x [peroxisome] => acetyl-CoA [peroxisome] + eicosanoyl-CoA [peroxisome] + H+ [peroxisome] + H2O2 [peroxisome] + NADH [peroxisome]. Fatty Acid Beta Oxidation (C22->C20), Peroxisomal (No4), encoded by ACOX1.
- 0.000606502 prot_P78329 [extracellular] + pmet_FAOXC22C22DCHYr [endoplasmic reticulum] => 4 H2O [endoplasmic reticulum] + 3 NADP+ [endoplasmic reticulum] + Docosanedioicacid [endoplasmic reticulum]. Fatty Acid Omega Oxidation by Hydroxylases (C22->C22Dc), Endoplasmatic Reticulum (No1), encoded by CYP4F2.
- 9.10747e-06 prot_Q08477 [extracellular] + pmet_FAOXC22C22DCHYr [endoplasmic reticulum] => 4 H2O [endoplasmic reticulum] + 3 NADP+ [endoplasmic reticulum] + Docosanedioicacid [endoplasmic reticulum]. Fatty Acid Omega Oxidation by Hydroxylases (C22->C22Dc), Endoplasmatic Reticulum (No2), encoded by CYP4F3.
- 0.000606502 prot_P78329 [extracellular] + pmet_FAOXC22OHC22r [endoplasmic reticulum] => H2O [endoplasmic reticulum] + NADP+ [endoplasmic reticulum] + W-Hydroxydocosanoicacid [endoplasmic reticulum]. Fatty Acid Omega Oxidation (C22->W-Ohc22), Endoplasmatic Reticulum (No1), encoded by CYP4F2.
- 9.10747e-06 prot_Q08477 [extracellular] + pmet_FAOXC22OHC22r [endoplasmic reticulum] => H2O [endoplasmic reticulum] + NADP+ [endoplasmic reticulum] + W-Hydroxydocosanoicacid [endoplasmic reticulum]. Fatty Acid Omega Oxidation (C22->W-Ohc22), Endoplasmatic Reticulum (No2), encoded by CYP4F3.
- 1.87688e-05 prot_P09110 [extracellular] + pmet_FAOXC241C221x [peroxisome] => acetyl-CoA [peroxisome] + H+ [peroxisome] + H2O2 [peroxisome] + NADH [peroxisome] + 13-Docosenoyl Coenzyme A [peroxisome]. Fatty Acid Beta Oxidation (C24:1->C22:1), Peroxisomal (No1), encoded by ACAA1.
- 1.52877e-07 prot_Q08426 [extracellular] + pmet_FAOXC241C221x [peroxisome] => acetyl-CoA [peroxisome] + H+ [peroxisome] + H2O2 [peroxisome] + NADH [peroxisome] + 13-Docosenoyl Coenzyme A [peroxisome]. Fatty Acid Beta Oxidation (C24:1->C22:1), Peroxisomal (No2), encoded by EHHADH.
- 1.41723e-06 prot_P51659 [extracellular] + pmet_FAOXC241C221x [peroxisome] => acetyl-CoA [peroxisome] + H+ [peroxisome] + H2O2 [peroxisome] + NADH [peroxisome] + 13-Docosenoyl Coenzyme A [peroxisome]. Fatty Acid Beta Oxidation (C24:1->C22:1), Peroxisomal (No3), encoded by HSD17B4.
- 12.8601 prot_Q15067 [extracellular] + pmet_FAOXC241C221x [peroxisome] => acetyl-CoA [peroxisome] + H+ [peroxisome] + H2O2 [peroxisome] + NADH [peroxisome] + 13-Docosenoyl Coenzyme A [peroxisome]. Fatty Acid Beta Oxidation (C24:1->C22:1), Peroxisomal (No4), encoded by ACOX1.
- 1.87688e-05 prot_P09110 [extracellular] + pmet_FAOXC24C22x [peroxisome] => acetyl-CoA [peroxisome] + docosanoyl-CoA [peroxisome] + H+ [peroxisome] + H2O2 [peroxisome] + NADH [peroxisome]. Fatty Acid Beta Oxidation (C24->C22), Peroxisomal (No1), encoded by ACAA1.
- 1.52877e-07 prot_Q08426 [extracellular] + pmet_FAOXC24C22x [peroxisome] => acetyl-CoA [peroxisome] + docosanoyl-CoA [peroxisome] + H+ [peroxisome] + H2O2 [peroxisome] + NADH [peroxisome]. Fatty Acid Beta Oxidation (C24->C22), Peroxisomal (No2), encoded by EHHADH.
- 1.41723e-06 prot_P51659 [extracellular] + pmet_FAOXC24C22x [peroxisome] => acetyl-CoA [peroxisome] + docosanoyl-CoA [peroxisome] + H+ [peroxisome] + H2O2 [peroxisome] + NADH [peroxisome]. Fatty Acid Beta Oxidation (C24->C22), Peroxisomal (No3), encoded by HSD17B4.
- 12.8601 prot_Q15067 [extracellular] + pmet_FAOXC24C22x [peroxisome] => acetyl-CoA [peroxisome] + docosanoyl-CoA [peroxisome] + H+ [peroxisome] + H2O2 [peroxisome] + NADH [peroxisome]. Fatty Acid Beta Oxidation (C24->C22), Peroxisomal (No4), encoded by ACOX1.
- 0.00574384 prot_P50416 [extracellular] + pmet_FAOXC3DC [cytosol] => CoA [cytosol] + Malonyl Carnitine [cytosol]. Malonylcoa->Malonylcarnitine (No1), encoded by CPT1A.
- 0.00574384 prot_Q8TCG5 [extracellular] + pmet_FAOXC3DC [cytosol] => CoA [cytosol] + Malonyl Carnitine [cytosol]. Malonylcoa->Malonylcarnitine (No2), encoded by CPT1C.
- 0.00574384 prot_Q92523 [extracellular] + pmet_FAOXC3DC [cytosol] => CoA [cytosol] + Malonyl Carnitine [cytosol]. Malonylcoa->Malonylcarnitine (No3), encoded by CPT1B.
- 1.33547e-05 prot_P16219 [extracellular] + pmet_FAOXC4C2m [mitochondria] => 2 acetyl-CoA [mitochondria] + FADH2 [mitochondria] + H+ [mitochondria] + NADH [mitochondria]. Fatty Acid Beta Oxidation (C4->C2), Mitochondrial (No1), encoded by ACADS.
- 4.90167e-08 prot_P30084 [extracellular] + pmet_FAOXC4C2m [mitochondria] => 2 acetyl-CoA [mitochondria] + FADH2 [mitochondria] + H+ [mitochondria] + NADH [mitochondria]. Fatty Acid Beta Oxidation (C4->C2), Mitochondrial (No2), encoded by ECHS1.
- 1.52877e-07 prot_Q16836 [extracellular] + pmet_FAOXC4C2m [mitochondria] => 2 acetyl-CoA [mitochondria] + FADH2 [mitochondria] + H+ [mitochondria] + NADH [mitochondria]. Fatty Acid Beta Oxidation (C4->C2), Mitochondrial (No3), encoded by HADH.
- 1.87688e-05 prot_P42765 [extracellular] + pmet_FAOXC4C2m [mitochondria] => 2 acetyl-CoA [mitochondria] + FADH2 [mitochondria] + H+ [mitochondria] + NADH [mitochondria]. Fatty Acid Beta Oxidation (C4->C2), Mitochondrial (No4), encoded by ACAA2.
- 0.00574384 prot_P50416 [extracellular] + pmet_FAOXC4C4DCc [cytosol] => CoA [cytosol] + Succinyl Carnitine [cytosol]. Succ->C4Dcc (No1), encoded by CPT1A.
- 0.00574384 prot_Q8TCG5 [extracellular] + pmet_FAOXC4C4DCc [cytosol] => CoA [cytosol] + Succinyl Carnitine [cytosol]. Succ->C4Dcc (No2), encoded by CPT1C.
- 0.00574384 prot_Q92523 [extracellular] + pmet_FAOXC4C4DCc [cytosol] => CoA [cytosol] + Succinyl Carnitine [cytosol]. Succ->C4Dcc (No3), encoded by CPT1B.
- 6.82501e-06 prot_P16219 [extracellular] + pmet_FAOXC5C3x [mitochondria] => acetyl-CoA [mitochondria] + FADH2 [mitochondria] + H+ [mitochondria] + NADH [mitochondria] + propanoyl-CoA [mitochondria]. Fatty Acid Beta Oxidation (C5->C3), Mitochondrial (No1), encoded by ACADS.
- 4.90167e-08 prot_P30084 [extracellular] + pmet_FAOXC5C3x [mitochondria] => acetyl-CoA [mitochondria] + FADH2 [mitochondria] + H+ [mitochondria] + NADH [mitochondria] + propanoyl-CoA [mitochondria]. Fatty Acid Beta Oxidation (C5->C3), Mitochondrial (No2), encoded by ECHS1.
- 1.52877e-07 prot_Q16836 [extracellular] + pmet_FAOXC5C3x [mitochondria] => acetyl-CoA [mitochondria] + FADH2 [mitochondria] + H+ [mitochondria] + NADH [mitochondria] + propanoyl-CoA [mitochondria]. Fatty Acid Beta Oxidation (C5->C3), Mitochondrial (No3), encoded by HADH.
- 1.87688e-05 prot_P42765 [extracellular] + pmet_FAOXC5C3x [mitochondria] => acetyl-CoA [mitochondria] + FADH2 [mitochondria] + H+ [mitochondria] + NADH [mitochondria] + propanoyl-CoA [mitochondria]. Fatty Acid Beta Oxidation (C5->C3), Mitochondrial (No4), encoded by ACAA2.
- 0.00574384 prot_P50416 [extracellular] + pmet_FAOXC5C5DCc [cytosol] => CoA [cytosol] + Glutaryl Carnitine [cytosol]. Production of Glutaryl Carnitine (No1), encoded by CPT1A.
- 0.00574384 prot_Q8TCG5 [extracellular] + pmet_FAOXC5C5DCc [cytosol] => CoA [cytosol] + Glutaryl Carnitine [cytosol]. Production of Glutaryl Carnitine (No2), encoded by CPT1C.
- 0.00574384 prot_Q92523 [extracellular] + pmet_FAOXC5C5DCc [cytosol] => CoA [cytosol] + Glutaryl Carnitine [cytosol]. Production of Glutaryl Carnitine (No3), encoded by CPT1B.
- 0.00574384 prot_P50416 [extracellular] + pmet_FAOXC5OHc [cytosol] => CoA [cytosol] + 3-Hydroxy-Isovaleryl Carnitine [cytosol]. (3-Hydroxyisovalerylcoa->3-Hydroxyisovalerylcarnitine) (No1), encoded by CPT1A.
- 0.00574384 prot_Q8TCG5 [extracellular] + pmet_FAOXC5OHc [cytosol] => CoA [cytosol] + 3-Hydroxy-Isovaleryl Carnitine [cytosol]. (3-Hydroxyisovalerylcoa->3-Hydroxyisovalerylcarnitine) (No2), encoded by CPT1C.
- 0.00574384 prot_Q92523 [extracellular] + pmet_FAOXC5OHc [cytosol] => CoA [cytosol] + 3-Hydroxy-Isovaleryl Carnitine [cytosol]. (3-Hydroxyisovalerylcoa->3-Hydroxyisovalerylcarnitine) (No3), encoded by CPT1B.
- 4.90167e-08 prot_P30084 [extracellular] + pmet_FAOXC61C4m [mitochondria] => acetyl-CoA [mitochondria] + butyryl-CoA [mitochondria] + H+ [mitochondria] + NADH [mitochondria]. Fatty Acid Beta Oxidation (C6:1->C4:0), Mitochondrial (No1), encoded by ECHS1.
- 1.52877e-07 prot_Q16836 [extracellular] + pmet_FAOXC61C4m [mitochondria] => acetyl-CoA [mitochondria] + butyryl-CoA [mitochondria] + H+ [mitochondria] + NADH [mitochondria]. Fatty Acid Beta Oxidation (C6:1->C4:0), Mitochondrial (No2), encoded by HADH.
- 1.87688e-05 prot_P42765 [extracellular] + pmet_FAOXC61C4m [mitochondria] => acetyl-CoA [mitochondria] + butyryl-CoA [mitochondria] + H+ [mitochondria] + NADH [mitochondria]. Fatty Acid Beta Oxidation (C6:1->C4:0), Mitochondrial (No3), encoded by ACAA2.
- 1.87688e-05 prot_P09110 [extracellular] + pmet_FAOXC61C4x [peroxisome] => acetyl-CoA [peroxisome] + butyryl-CoA [peroxisome] + H+ [peroxisome] + NADH [peroxisome]. Fatty Acid Beta Oxidation (C6:1->C4:0), Peroxisomal (No1), encoded by ACAA1.
- 1.52877e-07 prot_Q08426 [extracellular] + pmet_FAOXC61C4x [peroxisome] => acetyl-CoA [peroxisome] + butyryl-CoA [peroxisome] + H+ [peroxisome] + NADH [peroxisome]. Fatty Acid Beta Oxidation (C6:1->C4:0), Peroxisomal (No2), encoded by EHHADH.
- 1.21832e-05 prot_P51659 [extracellular] + pmet_FAOXC61C4x [peroxisome] => acetyl-CoA [peroxisome] + butyryl-CoA [peroxisome] + H+ [peroxisome] + NADH [peroxisome]. Fatty Acid Beta Oxidation (C6:1->C4:0), Peroxisomal (No3), encoded by HSD17B4.
- 1.52877e-07 prot_Q08426 [extracellular] + pmet_FAOXC61x [peroxisome] => (2E)-hexenoyl-CoA [peroxisome]. Isomerization (C6:1), Peroxisomal (No1), encoded by EHHADH.
- 1.0175e-05 prot_O75521 [extracellular] + pmet_FAOXC61x [peroxisome] => (2E)-hexenoyl-CoA [peroxisome]. Isomerization (C6:1), Peroxisomal (No2), encoded by ECI2.
- 1.65344e-05 prot_P11310 [extracellular] + pmet_FAOXC6C4m [mitochondria] => acetyl-CoA [mitochondria] + butyryl-CoA [mitochondria] + FADH2 [mitochondria] + H+ [mitochondria] + NADH [mitochondria]. Fatty Acid Beta Oxidation (C6->C4), Mitochondrial (No1), encoded by ACADM.
- 4.90167e-08 prot_P30084 [extracellular] + pmet_FAOXC6C4m [mitochondria] => acetyl-CoA [mitochondria] + butyryl-CoA [mitochondria] + FADH2 [mitochondria] + H+ [mitochondria] + NADH [mitochondria]. Fatty Acid Beta Oxidation (C6->C4), Mitochondrial (No2), encoded by ECHS1.
- 1.52877e-07 prot_Q16836 [extracellular] + pmet_FAOXC6C4m [mitochondria] => acetyl-CoA [mitochondria] + butyryl-CoA [mitochondria] + FADH2 [mitochondria] + H+ [mitochondria] + NADH [mitochondria]. Fatty Acid Beta Oxidation (C6->C4), Mitochondrial (No3), encoded by HADH.
- 1.87688e-05 prot_P42765 [extracellular] + pmet_FAOXC6C4m [mitochondria] => acetyl-CoA [mitochondria] + butyryl-CoA [mitochondria] + FADH2 [mitochondria] + H+ [mitochondria] + NADH [mitochondria]. Fatty Acid Beta Oxidation (C6->C4), Mitochondrial (No4), encoded by ACAA2.
- 1.87688e-05 prot_P09110 [extracellular] + pmet_FAOXC6C4x [peroxisome] => acetyl-CoA [peroxisome] + butyryl-CoA [peroxisome] + H+ [peroxisome] + H2O2 [peroxisome] + NADH [peroxisome]. Fatty Acid Beta Oxidation (C6->C4), Peroxisomal (No1), encoded by ACAA1.
- 1.52877e-07 prot_Q08426 [extracellular] + pmet_FAOXC6C4x [peroxisome] => acetyl-CoA [peroxisome] + butyryl-CoA [peroxisome] + H+ [peroxisome] + H2O2 [peroxisome] + NADH [peroxisome]. Fatty Acid Beta Oxidation (C6->C4), Peroxisomal (No2), encoded by EHHADH.
- 1.41723e-06 prot_P51659 [extracellular] + pmet_FAOXC6C4x [peroxisome] => acetyl-CoA [peroxisome] + butyryl-CoA [peroxisome] + H+ [peroxisome] + H2O2 [peroxisome] + NADH [peroxisome]. Fatty Acid Beta Oxidation (C6->C4), Peroxisomal (No3), encoded by HSD17B4.
- 0.0031211 prot_Q15067 [extracellular] + pmet_FAOXC6C4x [peroxisome] => acetyl-CoA [peroxisome] + butyryl-CoA [peroxisome] + H+ [peroxisome] + H2O2 [peroxisome] + NADH [peroxisome]. Fatty Acid Beta Oxidation (C6->C4), Peroxisomal (No4), encoded by ACOX1.
- 1.87688e-05 prot_P09110 [extracellular] + pmet_FAOXC6DCC4DCx [peroxisome] => acetyl-CoA [peroxisome] + H+ [peroxisome] + H2O2 [peroxisome] + NADH [peroxisome] + succinyl-CoA [peroxisome]. Fatty Acid Beta Oxidation (C6Dc->C4Dc), Peroxisomal (No1), encoded by ACAA1.
- 1.52877e-07 prot_Q08426 [extracellular] + pmet_FAOXC6DCC4DCx [peroxisome] => acetyl-CoA [peroxisome] + H+ [peroxisome] + H2O2 [peroxisome] + NADH [peroxisome] + succinyl-CoA [peroxisome]. Fatty Acid Beta Oxidation (C6Dc->C4Dc), Peroxisomal (No2), encoded by EHHADH.
- 1.41723e-06 prot_P51659 [extracellular] + pmet_FAOXC6DCC4DCx [peroxisome] => acetyl-CoA [peroxisome] + H+ [peroxisome] + H2O2 [peroxisome] + NADH [peroxisome] + succinyl-CoA [peroxisome]. Fatty Acid Beta Oxidation (C6Dc->C4Dc), Peroxisomal (No3), encoded by HSD17B4.
- 12.8601 prot_Q15067 [extracellular] + pmet_FAOXC6DCC4DCx [peroxisome] => acetyl-CoA [peroxisome] + H+ [peroxisome] + H2O2 [peroxisome] + NADH [peroxisome] + succinyl-CoA [peroxisome]. Fatty Acid Beta Oxidation (C6Dc->C4Dc), Peroxisomal (No4), encoded by ACOX1.
- 1.44676e-05 prot_P11310 [extracellular] + pmet_FAOXC7C5m [mitochondria] => acetyl-CoA [mitochondria] + FADH2 [mitochondria] + H+ [mitochondria] + NADH [mitochondria] + Pentanoyl Coenzyme A [mitochondria]. Fatty Acid Beta Oxidation (C7->C5), Mitochondrial (No1), encoded by ACADM.
- 4.90167e-08 prot_P30084 [extracellular] + pmet_FAOXC7C5m [mitochondria] => acetyl-CoA [mitochondria] + FADH2 [mitochondria] + H+ [mitochondria] + NADH [mitochondria] + Pentanoyl Coenzyme A [mitochondria]. Fatty Acid Beta Oxidation (C7->C5), Mitochondrial (No2), encoded by ECHS1.
- 1.52877e-07 prot_Q16836 [extracellular] + pmet_FAOXC7C5m [mitochondria] => acetyl-CoA [mitochondria] + FADH2 [mitochondria] + H+ [mitochondria] + NADH [mitochondria] + Pentanoyl Coenzyme A [mitochondria]. Fatty Acid Beta Oxidation (C7->C5), Mitochondrial (No3), encoded by HADH.
- 1.87688e-05 prot_P42765 [extracellular] + pmet_FAOXC7C5m [mitochondria] => acetyl-CoA [mitochondria] + FADH2 [mitochondria] + H+ [mitochondria] + NADH [mitochondria] + Pentanoyl Coenzyme A [mitochondria]. Fatty Acid Beta Oxidation (C7->C5), Mitochondrial (No4), encoded by ACAA2.
- 1.44676e-05 prot_P11310 [extracellular] + pmet_FAOXC81C61m [mitochondria] => acetyl-CoA [mitochondria] + FADH2 [mitochondria] + H+ [mitochondria] + NADH [mitochondria] + 3-Hexenoyl Coenzyme A [mitochondria]. Fatty Acid Beta Oxidation (C8:1->C6:1), Mitochondrial (No1), encoded by ACADM.
- 4.90167e-08 prot_P30084 [extracellular] + pmet_FAOXC81C61m [mitochondria] => acetyl-CoA [mitochondria] + FADH2 [mitochondria] + H+ [mitochondria] + NADH [mitochondria] + 3-Hexenoyl Coenzyme A [mitochondria]. Fatty Acid Beta Oxidation (C8:1->C6:1), Mitochondrial (No2), encoded by ECHS1.
- 1.52877e-07 prot_Q16836 [extracellular] + pmet_FAOXC81C61m [mitochondria] => acetyl-CoA [mitochondria] + FADH2 [mitochondria] + H+ [mitochondria] + NADH [mitochondria] + 3-Hexenoyl Coenzyme A [mitochondria]. Fatty Acid Beta Oxidation (C8:1->C6:1), Mitochondrial (No3), encoded by HADH.
- 1.87688e-05 prot_P42765 [extracellular] + pmet_FAOXC81C61m [mitochondria] => acetyl-CoA [mitochondria] + FADH2 [mitochondria] + H+ [mitochondria] + NADH [mitochondria] + 3-Hexenoyl Coenzyme A [mitochondria]. Fatty Acid Beta Oxidation (C8:1->C6:1), Mitochondrial (No4), encoded by ACAA2.
- 1.87688e-05 prot_P09110 [extracellular] + pmet_FAOXC81C61x [peroxisome] => acetyl-CoA [peroxisome] + H+ [peroxisome] + H2O2 [peroxisome] + NADH [peroxisome] + 3-Hexenoyl Coenzyme A [peroxisome]. Fatty Acid Beta Oxidation (C8:1->C6:1), Peroxisomal (No1), encoded by ACAA1.
- 1.52877e-07 prot_Q08426 [extracellular] + pmet_FAOXC81C61x [peroxisome] => acetyl-CoA [peroxisome] + H+ [peroxisome] + H2O2 [peroxisome] + NADH [peroxisome] + 3-Hexenoyl Coenzyme A [peroxisome]. Fatty Acid Beta Oxidation (C8:1->C6:1), Peroxisomal (No2), encoded by EHHADH.
- 1.41723e-06 prot_P51659 [extracellular] + pmet_FAOXC81C61x [peroxisome] => acetyl-CoA [peroxisome] + H+ [peroxisome] + H2O2 [peroxisome] + NADH [peroxisome] + 3-Hexenoyl Coenzyme A [peroxisome]. Fatty Acid Beta Oxidation (C8:1->C6:1), Peroxisomal (No3), encoded by HSD17B4.
- 12.8601 prot_Q15067 [extracellular] + pmet_FAOXC81C61x [peroxisome] => acetyl-CoA [peroxisome] + H+ [peroxisome] + H2O2 [peroxisome] + NADH [peroxisome] + 3-Hexenoyl Coenzyme A [peroxisome]. Fatty Acid Beta Oxidation (C8:1->C6:1), Peroxisomal (No4), encoded by ACOX1.
- 1.44676e-05 prot_P11310 [extracellular] + pmet_FAOXC8C6m [mitochondria] => acetyl-CoA [mitochondria] + FADH2 [mitochondria] + H+ [mitochondria] + hexanoyl-CoA [mitochondria] + NADH [mitochondria]. Fatty Acid Beta Oxidation (C8->C6), Mitochondrial (No1), encoded by ACADM.
- 4.90167e-08 prot_P30084 [extracellular] + pmet_FAOXC8C6m [mitochondria] => acetyl-CoA [mitochondria] + FADH2 [mitochondria] + H+ [mitochondria] + hexanoyl-CoA [mitochondria] + NADH [mitochondria]. Fatty Acid Beta Oxidation (C8->C6), Mitochondrial (No2), encoded by ECHS1.
- 1.52877e-07 prot_Q16836 [extracellular] + pmet_FAOXC8C6m [mitochondria] => acetyl-CoA [mitochondria] + FADH2 [mitochondria] + H+ [mitochondria] + hexanoyl-CoA [mitochondria] + NADH [mitochondria]. Fatty Acid Beta Oxidation (C8->C6), Mitochondrial (No3), encoded by HADH.
- 1.87688e-05 prot_P42765 [extracellular] + pmet_FAOXC8C6m [mitochondria] => acetyl-CoA [mitochondria] + FADH2 [mitochondria] + H+ [mitochondria] + hexanoyl-CoA [mitochondria] + NADH [mitochondria]. Fatty Acid Beta Oxidation (C8->C6), Mitochondrial (No4), encoded by ACAA2.
- 1.87688e-05 prot_P09110 [extracellular] + pmet_FAOXC8C6x [peroxisome] => acetyl-CoA [peroxisome] + H+ [peroxisome] + H2O2 [peroxisome] + hexanoyl-CoA [peroxisome] + NADH [peroxisome]. Fatty Acid Beta Oxidation (C8->C6), Peroxisomal (No1), encoded by ACAA1.
- 1.52877e-07 prot_Q08426 [extracellular] + pmet_FAOXC8C6x [peroxisome] => acetyl-CoA [peroxisome] + H+ [peroxisome] + H2O2 [peroxisome] + hexanoyl-CoA [peroxisome] + NADH [peroxisome]. Fatty Acid Beta Oxidation (C8->C6), Peroxisomal (No2), encoded by EHHADH.
- 1.41723e-06 prot_P51659 [extracellular] + pmet_FAOXC8C6x [peroxisome] => acetyl-CoA [peroxisome] + H+ [peroxisome] + H2O2 [peroxisome] + hexanoyl-CoA [peroxisome] + NADH [peroxisome]. Fatty Acid Beta Oxidation (C8->C6), Peroxisomal (No3), encoded by HSD17B4.
- 8.00512e-05 prot_Q15067 [extracellular] + pmet_FAOXC8C6x [peroxisome] => acetyl-CoA [peroxisome] + H+ [peroxisome] + H2O2 [peroxisome] + hexanoyl-CoA [peroxisome] + NADH [peroxisome]. Fatty Acid Beta Oxidation (C8->C6), Peroxisomal (No4), encoded by ACOX1.
- 1.87688e-05 prot_P09110 [extracellular] + pmet_FAOXC8DCC6DCx [peroxisome] => acetyl-CoA [peroxisome] + H+ [peroxisome] + H2O2 [peroxisome] + NADH [peroxisome] + Adipoyl Coenzyme A [peroxisome]. Fatty Acid Beta Oxidation (C8Dc->C6Dc), Peroxisomal (No1), encoded by ACAA1.
- 1.52877e-07 prot_Q08426 [extracellular] + pmet_FAOXC8DCC6DCx [peroxisome] => acetyl-CoA [peroxisome] + H+ [peroxisome] + H2O2 [peroxisome] + NADH [peroxisome] + Adipoyl Coenzyme A [peroxisome]. Fatty Acid Beta Oxidation (C8Dc->C6Dc), Peroxisomal (No2), encoded by EHHADH.
- 1.41723e-06 prot_P51659 [extracellular] + pmet_FAOXC8DCC6DCx [peroxisome] => acetyl-CoA [peroxisome] + H+ [peroxisome] + H2O2 [peroxisome] + NADH [peroxisome] + Adipoyl Coenzyme A [peroxisome]. Fatty Acid Beta Oxidation (C8Dc->C6Dc), Peroxisomal (No3), encoded by HSD17B4.
- 12.8601 prot_Q15067 [extracellular] + pmet_FAOXC8DCC6DCx [peroxisome] => acetyl-CoA [peroxisome] + H+ [peroxisome] + H2O2 [peroxisome] + NADH [peroxisome] + Adipoyl Coenzyme A [peroxisome]. Fatty Acid Beta Oxidation (C8Dc->C6Dc), Peroxisomal (No4), encoded by ACOX1.
- 1.44676e-05 prot_P11310 [extracellular] + pmet_FAOXC9C7m [mitochondria] => acetyl-CoA [mitochondria] + FADH2 [mitochondria] + H+ [mitochondria] + NADH [mitochondria] + Heptanoyl Coenzyme A [mitochondria]. Fatty Acid Beta Oxidation (C9->C7), Mitochondrial (No1), encoded by ACADM.
- 4.90167e-08 prot_P30084 [extracellular] + pmet_FAOXC9C7m [mitochondria] => acetyl-CoA [mitochondria] + FADH2 [mitochondria] + H+ [mitochondria] + NADH [mitochondria] + Heptanoyl Coenzyme A [mitochondria]. Fatty Acid Beta Oxidation (C9->C7), Mitochondrial (No2), encoded by ECHS1.
- 1.52877e-07 prot_Q16836 [extracellular] + pmet_FAOXC9C7m [mitochondria] => acetyl-CoA [mitochondria] + FADH2 [mitochondria] + H+ [mitochondria] + NADH [mitochondria] + Heptanoyl Coenzyme A [mitochondria]. Fatty Acid Beta Oxidation (C9->C7), Mitochondrial (No3), encoded by HADH.
- 1.87688e-05 prot_P42765 [extracellular] + pmet_FAOXC9C7m [mitochondria] => acetyl-CoA [mitochondria] + FADH2 [mitochondria] + H+ [mitochondria] + NADH [mitochondria] + Heptanoyl Coenzyme A [mitochondria]. Fatty Acid Beta Oxidation (C9->C7), Mitochondrial (No4), encoded by ACAA2.
- 0.000606502 prot_P78329 [extracellular] + pmet_FAOXMC10OHMC10r [endoplasmic reticulum] => H2O [endoplasmic reticulum] + NADP+ [endoplasmic reticulum] + W-Hydroxydecanoicacid [endoplasmic reticulum]. Fatty Acid Omega Oxidation (Mc10->W-Ohmc10), Endoplasmatic Reticulum (No1), encoded by CYP4F2.